KBase model GCF_000154785.2: Lipopolysaccharide Biosynthesis / Recycling
Organism: Roseobacter litoralis Och 149
10 reactions.
The model file names no subsystems; reactions are grouped by the subsystem or pathway that their identifiers have in BiGG, VMH, KEGG or MetaCyc, so a group may be only a fragment of its pathway.

reaction | equation | compartment | EC | gene rule | PMID
LPS heptose kinase I (LPS core synthesis) | ATP + heptosyl-heptosyl-kdo2-lipidA -> ADP + 4 H+ + phospho-heptosyl-heptosyl-kdo2-lipidA | cytosol | - | - | -
heptosyltransferase III (LPS core synthesis) | ADP-L-glycero-D-manno-heptose + phospho-heptosyl-heptosyl-kdo2-lipidA -> ADP + heptosyl-phospho-heptosyl-heptosyl-kdo2-lipidA | cytosol | - | - | -
LPS heptose kinase II (LPS core synthesis) | ATP + heptosyl-phospho-heptosyl-heptosyl-kdo2-lipidA -> ADP + H+ + phospho-heptosyl-phospho-heptosyl-heptosyl-kdo2-lipidA | cytosol | - | - | -
3-deoxy-D-manno-octulosonic acid transferase III (LPS core biosynthesis) | CMP-KDO + phospho-heptosyl-phospho-heptosyl-heptosyl-kdo2-lipidA -> CMP + H+ + kdo-phospho-heptosyl-phospho-heptosyl-heptosyl-kdo2-lipidA | cytosol | - | - | -
rhamnosyltransferase I (LPS core biosynthesis) | 4 H+ + dTDP-rhamnose + kdo-phospho-heptosyl-phospho-heptosyl-heptosyl-kdo2-lipidA -> dTDP + inner core oligosaccharide lipid A | cytosol | - | - | -
glucosyltransferase I (LPS core synthesis) | UDP-glucose + inner core oligosaccharide lipid A -> UDP + 4 H+ + glucosyl-inner core oligosaccharide lipid A | cytosol | - | - | -
galactosyltransferase I (LPS core synthesis) | UDP-glucose + glucosyl-inner core oligosaccharide lipid A -> UDP + galactosyl-glucosyl-inner core oligosaccharide lipid A | cytosol | - | - | -
glucosyltransferase II (LPS core synthesis) | UDP-glucose + galactosyl-glucosyl-inner core oligosaccharide lipid A -> UDP + glucosyl-galactosyl-glucosyl-inner core oligosaccharide lipid A | cytosol | - | - | -
glucosyltransferase III (LPS core synthesis) | UDP-glucose + glucosyl-galactosyl-glucosyl-inner core oligosaccharide lipid A -> UDP + glucosyl-glucosyl-galactosyl-glucosyl-inner core oligosaccharide lipid A | cytosol | - | - | -
heptosyltransferase IV (LPS core synthesis) | ADP-L-glycero-D-manno-heptose + glucosyl-glucosyl-galactosyl-glucosyl-inner core oligosaccharide lipid A -> ADP + core oligosaccharide lipid A | cytosol | - | - | -